A KEGG organism pathway
Organism: Helicobacter pylori Rif2 (Prokaryotes > Bacteria > Campylobacterota > Helicobacter)
Projected from a reference pathway through KEGG orthologs, so not all of it need apply to this organism.
Only part of this genome's gene assignments is listed here.

[Reaction sequence 1]
Step 1: Phosphoenolpyruvate + D-Erythrose 4-phosphate => 2-Dehydro-3-deoxy-D-arabino-heptonate 7-phosphate. Phosphoenolpyruvate + D-Erythrose 4-phosphate + H2O <=> 2-Dehydro-3-deoxy-D-arabino-heptonate 7-phosphate + Orthophosphate (R01826, EC 2.5.1.54). Catalysed by 3-deoxy-7-phosphoheptulonate synthase: C730_00660.
Step 2: 2-Dehydro-3-deoxy-D-arabino-heptonate 7-phosphate => 3-Dehydroquinate. 2-Dehydro-3-deoxy-D-arabino-heptonate 7-phosphate <=> 3-Dehydroquinate + Orthophosphate (R03083, EC 4.2.3.4). Catalysed by 3-dehydroquinate synthase: aroB (C730_01430).
Step 3: 3-Dehydroquinate <=> 3-Dehydroshikimate. 3-Dehydroquinate <=> 3-Dehydroshikimate + H2O (R03084, EC 4.2.1.10). Catalysed by 3-dehydroquinate dehydratase II: C730_05370.
Step 4: 3-Dehydroshikimate <=> Shikimate. Shikimate + NADP+ <=> 3-Dehydroshikimate + NADPH + H+ (R02413, EC 1.1.1.25). Catalysed by shikimate dehydrogenase: aroE (C730_06465).
Step 5: Shikimate => Shikimate 3-phosphate. ATP + Shikimate <=> ADP + Shikimate 3-phosphate (R02412, EC 2.7.1.71). Catalysed by shikimate kinase: aroK (C730_00785).
Step 6: Shikimate 3-phosphate <=> 5-O-(1-Carboxyvinyl)-3-phosphoshikimate. Phosphoenolpyruvate + Shikimate 3-phosphate <=> Orthophosphate + 5-O-(1-Carboxyvinyl)-3-phosphoshikimate (R03460, EC 2.5.1.19). Catalysed by 3-phosphoshikimate 1-carboxyvinyltransferase: C730_02035.
Step 7: 5-O-(1-Carboxyvinyl)-3-phosphoshikimate => Chorismate. 5-O-(1-Carboxyvinyl)-3-phosphoshikimate <=> Chorismate + Orthophosphate (R01714, EC 4.2.3.5). Catalysed by chorismate synthase: C730_03435.

[Reaction sequence 2]
Step 1: Chorismate => Anthranilate. Chorismate + Ammonia <=> Anthranilate + Pyruvate + H2O (R00985, EC 4.1.3.27). Catalysed by anthranilate synthase component I: C730_06635; anthranilate synthase component II: C730_06630. Alternatively: Chorismate + L-Glutamine <=> Anthranilate + Pyruvate + L-Glutamate (R00986, EC 4.1.3.27). Catalysed by anthranilate synthase component I: C730_06635; anthranilate synthase component II: C730_06630.
Step 2: Anthranilate <=> N-(5-Phospho-D-ribosyl)anthranilate. N-(5-Phospho-D-ribosyl)anthranilate + Diphosphate <=> Anthranilate + 5-Phospho-alpha-D-ribose 1-diphosphate (R01073, EC 2.4.2.18). Catalysed by anthranilate phosphoribosyltransferase: trpD (C730_06625).
Step 3: N-(5-Phospho-D-ribosyl)anthranilate <=> 1-(2-Carboxyphenylamino)-1-deoxy-D-ribulose 5-phosphate (R03509, EC 5.3.1.24). Catalysed by indole-3-glycerol phosphate synthase / phosphoribosylanthranilate isomerase: C730_06620.
Step 4: 1-(2-Carboxyphenylamino)-1-deoxy-D-ribulose 5-phosphate <=> Indoleglycerol phosphate. 1-(2-Carboxyphenylamino)-1-deoxy-D-ribulose 5-phosphate <=> Indoleglycerol phosphate + CO2 + H2O (R03508, EC 4.1.1.48). Catalysed by indole-3-glycerol phosphate synthase: C730_01395; indole-3-glycerol phosphate synthase / phosphoribosylanthranilate isomerase: C730_06620.
Step 5: Indoleglycerol phosphate <=> L-Tryptophan. L-Serine + Indoleglycerol phosphate <=> L-Tryptophan + D-Glyceraldehyde 3-phosphate + H2O (R02722, EC 4.2.1.20). Catalysed by tryptophan synthase alpha chain: trpA (C730_06610); tryptophan synthase beta chain: C730_06615.

[Reaction sequence 3]
Step 1: Chorismate <=> Prephenate (R01715, EC 5.4.99.5). Catalysed by chorismate mutase: C730_01470.
Step 2: Prephenate <=> 3-(4-Hydroxyphenyl)pyruvate. Prephenate + NAD+ <=> 3-(4-Hydroxyphenyl)pyruvate + CO2 + NADH + H+ (R01728, EC 1.3.1.12). Catalysed by prephenate dehydrogenase: C730_07135.
Step 3: 3-(4-Hydroxyphenyl)pyruvate <=> L-Tyrosine. L-Tyrosine + 2-Oxoglutarate <=> 3-(4-Hydroxyphenyl)pyruvate + L-Glutamate (R00734, EC 2.6.1.1). Catalysed by aspartate aminotransferase: C730_03480.

[Further reactions]
* Phenylpyruvate <=> L-Phenylalanine. L-Phenylalanine + 2-Oxoglutarate <=> Phenylpyruvate + L-Glutamate (R00694, EC 2.6.1.1). Catalysed by aspartate aminotransferase: C730_03480.
* Indoleglycerol phosphate <=> Indole. Indoleglycerol phosphate <=> Indole + D-Glyceraldehyde 3-phosphate (R02340, EC 4.2.1.20). Catalysed by tryptophan synthase alpha chain: trpA; tryptophan synthase beta chain: C730_06615.
* Indole => L-Tryptophan. L-Serine + Indole <=> L-Tryptophan + H2O (R00674, EC 4.2.1.20). Catalysed by tryptophan synthase alpha chain: trpA; tryptophan synthase beta chain: C730_06615.

The pathway described above: Phenylalanine, tyrosine and tryptophan biosynthesis - Helicobacter pylori Rif2
KEGG pathway hei00400
Class: Metabolism > Amino acid metabolism

[Modules complete in this genome]
* Shikimate pathway, phosphoenolpyruvate + erythrose-4P => chorismate (M00022)
* Tryptophan biosynthesis, chorismate => tryptophan (M00023)
